One subsystem of Rhodosporidium toruloides-GEM_v1.3.0 (SysBioChalmers/MESBcourse), a genome-scale metabolic model of Rhodotorula toruloides NP11: 2736 reactions and 194 genes (part 6 of 17).
The model file names no subsystems; reactions are grouped by the subsystem or pathway that their identifiers have in BiGG, VMH, KEGG or MetaCyc, so a group may be only a fragment of its pathway.

reaction | equation | compartment | EC | gene rule | PMID
phosphatidylcholine (1-16:0, 2-18:3) transport, ER membrane-mitochondrial membrane (reversible) | phosphatidylcholine (1-16:0, 2-18:3) [mitochondrial membrane] => phosphatidylcholine (1-16:0, 2-18:3) [endoplasmic reticulum membrane] | several | - | - | -
PC phospholipase B (1-16:0, 2-18:3), endoplasmic reticulum membrane | phosphatidylcholine (1-16:0, 2-18:3) [endoplasmic reticulum membrane] + 0.0259913 prot_M7WP06 [cytoplasm] + H2O [endoplasmic reticulum membrane] => linolenate [endoplasmic reticulum membrane] + H+ [endoplasmic reticulum membrane] + 1-acylglycerophosphocholine (16:0) [endoplasmic reticulum membrane] | several | - | RHTO_01001 | -
phosphatidylcholine (1-16:0, 2-18:3) transport, ER membrane-cell envelope | phosphatidylcholine (1-16:0, 2-18:3) [endoplasmic reticulum membrane] => phosphatidylcholine (1-16:0, 2-18:3) [cell envelope] | several | - | - | -
PC phospholipase B (1-16:0, 2-18:3), cell envelope | phosphatidylcholine (1-16:0, 2-18:3) [cell envelope] + 0.0099225 prot_M7X2Q1 [cytoplasm] + H2O [cell envelope] => linolenate [cell envelope] + H+ [cell envelope] + 1-acylglycerophosphocholine (16:0) [cell envelope] | several | - | RHTO_04785 | -
PC phospholipase D (1-16:0, 2-18:3), cell envelope | phosphatidylcholine (1-16:0, 2-18:3) [cell envelope] + 0.150903 prot_M7X6P0 [cytoplasm] + H2O [cell envelope] => phosphatidate (1-16:0, 2-18:3) [cell envelope] + choline [cell envelope] + H+ [cell envelope] | several | - | RHTO_04526 | -
PC phospholipase D (1-16:0, 2-18:3), cell envelope | phosphatidylcholine (1-16:0, 2-18:3) [cell envelope] + 0.360377 prot_M7WKV3 [cytoplasm] + H2O [cell envelope] => phosphatidate (1-16:0, 2-18:3) [cell envelope] + choline [cell envelope] + H+ [cell envelope] | several | - | RHTO_05769 | -
phosphatidylcholine (1-16:0, 2-18:3) transport, ER membrane-cell envelope (reversible) | phosphatidylcholine (1-16:0, 2-18:3) [cell envelope] => phosphatidylcholine (1-16:0, 2-18:3) [endoplasmic reticulum membrane] | several | - | - | -
phosphatidylcholine (1-16:0, 2-18:3) transport, ER membrane-lipid particle | phosphatidylcholine (1-16:0, 2-18:3) [endoplasmic reticulum membrane] => phosphatidylcholine (1-16:0, 2-18:3) [lipid particle] | several | - | - | -
phosphatidylcholine (1-16:0, 2-18:3) transport, ER membrane-lipid particle (reversible) | phosphatidylcholine (1-16:0, 2-18:3) [lipid particle] => phosphatidylcholine (1-16:0, 2-18:3) [endoplasmic reticulum membrane] | several | - | - | -
phosphatidylcholine (1-16:0, 2-18:3) transport, ER membrane-mitochondrial membrane | phosphatidylcholine (1-16:0, 2-18:3) [endoplasmic reticulum membrane] => phosphatidylcholine (1-16:0, 2-18:3) [mitochondrial membrane] | several | - | - | -
phosphatidylcholine (1-16:0, 2-18:3) [endoplasmic reticulum membrane] SLIME rxn | phosphatidylcholine (1-16:0, 2-18:3) [endoplasmic reticulum membrane] => 0.27843 C18:3 chain [cytoplasm] + 0.74004 phosphatidylcholine backbone [cytoplasm] + 0.25642 C16:0 chain [cytoplasm] | several | - | - | -
MLCL (2-18:3, 3-18:0, 4-18:3):PC (1-16:0, 2-18:1) acyltransferase, mitochondrial membrane (reversible) | cardiolipin (1-18:1, 2-18:3, 3-18:0, 4-18:3) [mitochondrial membrane] + 0.450582 prot_M7XLK9 [cytoplasm] + 1-acylglycerophosphocholine (16:0) [mitochondrial membrane] => monolysocardiolipin (2-18:3, 3-18:0, 4-18:3) [mitochondrial membrane] + phosphatidylcholine (1-16:0, 2-18:1) [mitochondrial membrane] | several | - | RHTO_01948 | -
cardiolipin (1-18:1, 2-18:2, 3-18:1, 4-18:3) [mitochondrial membrane] SLIME rxn | cardiolipin (1-18:1, 2-18:2, 3-18:1, 4-18:3) [mitochondrial membrane] => 0.28044 C18:2 chain [cytoplasm] + 0.27843 C18:3 chain [cytoplasm] + 1.4519 cardiolipin backbone [mitochondrial membrane] + 0.56492 C18:1 chain [cytoplasm] | several | - | - | -
cardiolipin transport | cardiolipin backbone [mitochondrial membrane] => cardiolipin backbone [cytoplasm] | several | - | - | -
cardiolipin (1-18:1, 2-18:2, 3-18:1, 4-18:2) [mitochondrial membrane] SLIME rxn | cardiolipin (1-18:1, 2-18:2, 3-18:1, 4-18:2) [mitochondrial membrane] => 0.56088 C18:2 chain [cytoplasm] + 1.4539 cardiolipin backbone [mitochondrial membrane] + 0.56492 C18:1 chain [cytoplasm] | several | - | - | -
cardiolipin (1-18:1, 2-18:1, 3-18:1, 4-18:3) [mitochondrial membrane] SLIME rxn | cardiolipin (1-18:1, 2-18:1, 3-18:1, 4-18:3) [mitochondrial membrane] => 0.27843 C18:3 chain [cytoplasm] + 1.454 cardiolipin backbone [mitochondrial membrane] + 0.84738 C18:1 chain [cytoplasm] | several | - | - | -
cardiolipin (1-18:1, 2-18:1, 3-18:1, 4-18:2) [mitochondrial membrane] SLIME rxn | cardiolipin (1-18:1, 2-18:1, 3-18:1, 4-18:2) [mitochondrial membrane] => 0.28044 C18:2 chain [cytoplasm] + 1.456 cardiolipin backbone [mitochondrial membrane] + 0.84738 C18:1 chain [cytoplasm] | several | - | - | -
cardiolipin (1-18:1, 2-18:1, 3-18:1, 4-18:1) [mitochondrial membrane] SLIME rxn | cardiolipin (1-18:1, 2-18:1, 3-18:1, 4-18:1) [mitochondrial membrane] => 1.458 cardiolipin backbone [mitochondrial membrane] + 1.1298 C18:1 chain [cytoplasm] | several | - | - | -
cardiolipin (1-18:1, 2-18:3, 3-18:1, 4-18:3) [mitochondrial membrane] SLIME rxn | cardiolipin (1-18:1, 2-18:3, 3-18:1, 4-18:3) [mitochondrial membrane] => 0.55686 C18:3 chain [cytoplasm] + 1.4499 cardiolipin backbone [mitochondrial membrane] + 0.56492 C18:1 chain [cytoplasm] | several | - | - | -
phosphatidylglycerolphosphate synthase (1-18:0, 2-18:3), mitochondrial membrane | CDP-diacylglycerol (1-18:0, 2-18:3) [mitochondrial membrane] + 0.245333 prot_M7XX48 [cytoplasm] + glycerol 3-phosphate [mitochondrial membrane] => 3-(3-sn-phosphatidyl)-sn-glycerol 1-phosphate (1-18:0, 2-18:3) [mitochondrial membrane] + H+ [mitochondrial membrane] + CMP [mitochondrial membrane] | several | - | RHTO_04998 | -
PGP phosphatase (1-18:0, 2-18:3), mitochondrial membrane | 3-(3-sn-phosphatidyl)-sn-glycerol 1-phosphate (1-18:0, 2-18:3) [mitochondrial membrane] + 0.797338 prot_M7WYP1 [cytoplasm] + H2O [mitochondrial membrane] => phosphatidylglycerol (1-18:0, 2-18:3) [mitochondrial membrane] + phosphate [mitochondrial membrane] | several | - | RHTO_07538 | -
CL synthase (1-16:0, 2-18:1, 3-18:0, 4-18:3), mitochondrial membrane | phosphatidylglycerol (1-18:0, 2-18:3) [mitochondrial membrane] + 0.463588 prot_M7WSE5 [cytoplasm] + CDP-diacylglycerol (1-16:0, 2-18:1) [mitochondrial membrane] => cardiolipin (1-16:0, 2-18:1, 3-18:0, 4-18:3) [mitochondrial membrane] + H+ [mitochondrial membrane] + CMP [mitochondrial membrane] | several | - | RHTO_02172 | -
CL (1-16:0, 2-18:1, 3-18:0, 4-18:3) phospholipase (1-position), mitochondrial membrane | cardiolipin (1-16:0, 2-18:1, 3-18:0, 4-18:3) [mitochondrial membrane] + 0.684661 prot_standard [cytoplasm] + H2O [mitochondrial membrane] => monolysocardiolipin (2-18:1, 3-18:0, 4-18:3) [mitochondrial membrane] + H+ [mitochondrial membrane] + palmitate [mitochondrial membrane] | several | - | - | -
CL synthase (1-16:0, 2-18:2, 3-18:0, 4-18:3), mitochondrial membrane | CDP-diacylglycerol (1-16:0, 2-18:2) [mitochondrial membrane] + phosphatidylglycerol (1-18:0, 2-18:3) [mitochondrial membrane] + 0.463588 prot_M7WSE5 [cytoplasm] => cardiolipin (1-16:0, 2-18:2, 3-18:0, 4-18:3) [mitochondrial membrane] + H+ [mitochondrial membrane] + CMP [mitochondrial membrane] | several | - | RHTO_02172 | -
CL (1-16:0, 2-18:2, 3-18:0, 4-18:3) phospholipase (1-position), mitochondrial membrane | cardiolipin (1-16:0, 2-18:2, 3-18:0, 4-18:3) [mitochondrial membrane] + 0.684661 prot_standard [cytoplasm] + H2O [mitochondrial membrane] => monolysocardiolipin (2-18:2, 3-18:0, 4-18:3) [mitochondrial membrane] + H+ [mitochondrial membrane] + palmitate [mitochondrial membrane] | several | - | - | -
CL synthase (1-16:0, 2-18:3, 3-18:0, 4-18:3), mitochondrial membrane | CDP-diacylglycerol (1-16:0, 2-18:3) [mitochondrial membrane] + phosphatidylglycerol (1-18:0, 2-18:3) [mitochondrial membrane] + 0.463588 prot_M7WSE5 [cytoplasm] => cardiolipin (1-16:0, 2-18:3, 3-18:0, 4-18:3) [mitochondrial membrane] + H+ [mitochondrial membrane] + CMP [mitochondrial membrane] | several | - | RHTO_02172 | -
CL (1-16:0, 2-18:3, 3-18:0, 4-18:3) phospholipase (1-position), mitochondrial membrane | cardiolipin (1-16:0, 2-18:3, 3-18:0, 4-18:3) [mitochondrial membrane] + 0.684661 prot_standard [cytoplasm] + H2O [mitochondrial membrane] => monolysocardiolipin (2-18:3, 3-18:0, 4-18:3) [mitochondrial membrane] + H+ [mitochondrial membrane] + palmitate [mitochondrial membrane] | several | - | - | -
CL synthase (1-18:0, 2-18:1, 3-18:0, 4-18:3), mitochondrial membrane | CDP-diacylglycerol (1-18:0, 2-18:1) [mitochondrial membrane] + phosphatidylglycerol (1-18:0, 2-18:3) [mitochondrial membrane] + 0.463588 prot_M7WSE5 [cytoplasm] => cardiolipin (1-18:0, 2-18:1, 3-18:0, 4-18:3) [mitochondrial membrane] + H+ [mitochondrial membrane] + CMP [mitochondrial membrane] | several | - | RHTO_02172 | -
CL (1-18:0, 2-18:1, 3-18:0, 4-18:3) phospholipase (1-position), mitochondrial membrane | cardiolipin (1-18:0, 2-18:1, 3-18:0, 4-18:3) [mitochondrial membrane] + 0.684661 prot_standard [cytoplasm] + H2O [mitochondrial membrane] => monolysocardiolipin (2-18:1, 3-18:0, 4-18:3) [mitochondrial membrane] + H+ [mitochondrial membrane] + stearate [mitochondrial membrane] | several | - | - | -
CL synthase (1-18:0, 2-18:2, 3-18:0, 4-18:3), mitochondrial membrane | CDP-diacylglycerol (1-18:0, 2-18:2) [mitochondrial membrane] + phosphatidylglycerol (1-18:0, 2-18:3) [mitochondrial membrane] + 0.463588 prot_M7WSE5 [cytoplasm] => cardiolipin (1-18:0, 2-18:2, 3-18:0, 4-18:3) [mitochondrial membrane] + H+ [mitochondrial membrane] + CMP [mitochondrial membrane] | several | - | RHTO_02172 | -
CL (1-18:0, 2-18:2, 3-18:0, 4-18:3) phospholipase (1-position), mitochondrial membrane | cardiolipin (1-18:0, 2-18:2, 3-18:0, 4-18:3) [mitochondrial membrane] + 0.684661 prot_standard [cytoplasm] + H2O [mitochondrial membrane] => monolysocardiolipin (2-18:2, 3-18:0, 4-18:3) [mitochondrial membrane] + H+ [mitochondrial membrane] + stearate [mitochondrial membrane] | several | - | - | -
PG phospholipase C (1-18:0, 2-18:3), mitochondrial membrane | phosphatidylglycerol (1-18:0, 2-18:3) [mitochondrial membrane] + 0.534854 prot_M7WW00 [cytoplasm] + H2O [mitochondrial membrane] => diglyceride (1-18:0, 2-18:3) [mitochondrial membrane] + H+ [mitochondrial membrane] + glycerol 3-phosphate [mitochondrial membrane] | several | - | RHTO_01245 | -
phosphatidylglycerolphosphate synthase (1-16:0, 2-18:1), mitochondrial membrane | 0.245333 prot_M7XX48 [cytoplasm] + CDP-diacylglycerol (1-16:0, 2-18:1) [mitochondrial membrane] + glycerol 3-phosphate [mitochondrial membrane] => H+ [mitochondrial membrane] + CMP [mitochondrial membrane] + 3-(3-sn-phosphatidyl)-sn-glycerol 1-phosphate (1-16:0, 2-18:1) [mitochondrial membrane] | several | - | RHTO_04998 | -
PGP phosphatase (1-16:0, 2-18:1), mitochondrial membrane | 0.797338 prot_M7WYP1 [cytoplasm] + 3-(3-sn-phosphatidyl)-sn-glycerol 1-phosphate (1-16:0, 2-18:1) [mitochondrial membrane] + H2O [mitochondrial membrane] => phosphate [mitochondrial membrane] + phosphatidylglycerol (1-16:0, 2-18:1) [mitochondrial membrane] | several | - | RHTO_07538 | -
CL synthase (1-16:0, 2-18:1, 3-16:0, 4-18:1), mitochondrial membrane | 0.463588 prot_M7WSE5 [cytoplasm] + CDP-diacylglycerol (1-16:0, 2-18:1) [mitochondrial membrane] + phosphatidylglycerol (1-16:0, 2-18:1) [mitochondrial membrane] => H+ [mitochondrial membrane] + CMP [mitochondrial membrane] + cardiolipin (1-16:0, 2-18:1, 3-16:0, 4-18:1) [mitochondrial membrane] | several | - | RHTO_02172 | -
CL (1-16:0, 2-18:1, 3-16:0, 4-18:1) phospholipase (1-position), mitochondrial membrane | 0.684661 prot_standard [cytoplasm] + H2O [mitochondrial membrane] + cardiolipin (1-16:0, 2-18:1, 3-16:0, 4-18:1) [mitochondrial membrane] => H+ [mitochondrial membrane] + palmitate [mitochondrial membrane] + monolysocardiolipin (2-18:1, 3-16:0, 4-18:1) [mitochondrial membrane] | several | - | - | -
PG phospholipase C (1-16:0, 2-18:1), mitochondrial membrane | 0.534854 prot_M7WW00 [cytoplasm] + H2O [mitochondrial membrane] + phosphatidylglycerol (1-16:0, 2-18:1) [mitochondrial membrane] => H+ [mitochondrial membrane] + glycerol 3-phosphate [mitochondrial membrane] + diglyceride (1-16:0, 2-18:1) [mitochondrial membrane] | several | - | RHTO_01245 | -
glycerol 3-phosphate transport, mitochondrion-mitochondrial membrane (reversible) | glycerol 3-phosphate [mitochondrial membrane] => glycerol 3-phosphate [mitochondrion] | several | - | - | -
glycerol-3-phosphate shuttle (reversible) | glycerol 3-phosphate [mitochondrion] => glycerol 3-phosphate [cytoplasm] | several | - | - | -
glycerol-3-phosphate shuttle | glycerol 3-phosphate [cytoplasm] => glycerol 3-phosphate [mitochondrion] | several | - | - | -
glycerol 3-phosphate transport, mitochondrion-mitochondrial membrane | glycerol 3-phosphate [mitochondrion] => glycerol 3-phosphate [mitochondrial membrane] | several | - | - | -
phosphatidylglycerolphosphate synthase (1-16:0, 2-18:2), mitochondrial membrane | CDP-diacylglycerol (1-16:0, 2-18:2) [mitochondrial membrane] + 0.245333 prot_M7XX48 [cytoplasm] + glycerol 3-phosphate [mitochondrial membrane] => 3-(3-sn-phosphatidyl)-sn-glycerol 1-phosphate (1-16:0, 2-18:2) [mitochondrial membrane] + H+ [mitochondrial membrane] + CMP [mitochondrial membrane] | several | - | RHTO_04998 | -
PGP phosphatase (1-16:0, 2-18:2), mitochondrial membrane | 3-(3-sn-phosphatidyl)-sn-glycerol 1-phosphate (1-16:0, 2-18:2) [mitochondrial membrane] + 0.797338 prot_M7WYP1 [cytoplasm] + H2O [mitochondrial membrane] => phosphatidylglycerol (1-16:0, 2-18:2) [mitochondrial membrane] + phosphate [mitochondrial membrane] | several | - | RHTO_07538 | -
CL synthase (1-16:0, 2-18:1, 3-16:0, 4-18:2), mitochondrial membrane | phosphatidylglycerol (1-16:0, 2-18:2) [mitochondrial membrane] + 0.463588 prot_M7WSE5 [cytoplasm] + CDP-diacylglycerol (1-16:0, 2-18:1) [mitochondrial membrane] => cardiolipin (1-16:0, 2-18:1, 3-16:0, 4-18:2) [mitochondrial membrane] + H+ [mitochondrial membrane] + CMP [mitochondrial membrane] | several | - | RHTO_02172 | -
CL (1-16:0, 2-18:1, 3-16:0, 4-18:2) phospholipase (1-position), mitochondrial membrane | cardiolipin (1-16:0, 2-18:1, 3-16:0, 4-18:2) [mitochondrial membrane] + 0.684661 prot_standard [cytoplasm] + H2O [mitochondrial membrane] => monolysocardiolipin (2-18:1, 3-16:0, 4-18:2) [mitochondrial membrane] + H+ [mitochondrial membrane] + palmitate [mitochondrial membrane] | several | - | - | -
CL synthase (1-16:0, 2-18:2, 3-16:0, 4-18:2), mitochondrial membrane | CDP-diacylglycerol (1-16:0, 2-18:2) [mitochondrial membrane] + phosphatidylglycerol (1-16:0, 2-18:2) [mitochondrial membrane] + 0.463588 prot_M7WSE5 [cytoplasm] => cardiolipin (1-16:0, 2-18:2, 3-16:0, 4-18:2) [mitochondrial membrane] + H+ [mitochondrial membrane] + CMP [mitochondrial membrane] | several | - | RHTO_02172 | -
CL (1-16:0, 2-18:2, 3-16:0, 4-18:2) phospholipase (1-position), mitochondrial membrane | cardiolipin (1-16:0, 2-18:2, 3-16:0, 4-18:2) [mitochondrial membrane] + 0.684661 prot_standard [cytoplasm] + H2O [mitochondrial membrane] => monolysocardiolipin (2-18:2, 3-16:0, 4-18:2) [mitochondrial membrane] + H+ [mitochondrial membrane] + palmitate [mitochondrial membrane] | several | - | - | -
PG phospholipase C (1-16:0, 2-18:2), mitochondrial membrane | phosphatidylglycerol (1-16:0, 2-18:2) [mitochondrial membrane] + 0.534854 prot_M7WW00 [cytoplasm] + H2O [mitochondrial membrane] => diglyceride (1-16:0, 2-18:2) [mitochondrial membrane] + H+ [mitochondrial membrane] + glycerol 3-phosphate [mitochondrial membrane] | several | - | RHTO_01245 | -
phosphatidylglycerolphosphate synthase (1-16:0, 2-18:3), mitochondrial membrane | CDP-diacylglycerol (1-16:0, 2-18:3) [mitochondrial membrane] + 0.245333 prot_M7XX48 [cytoplasm] + glycerol 3-phosphate [mitochondrial membrane] => 3-(3-sn-phosphatidyl)-sn-glycerol 1-phosphate (1-16:0, 2-18:3) [mitochondrial membrane] + H+ [mitochondrial membrane] + CMP [mitochondrial membrane] | several | - | RHTO_04998 | -
PGP phosphatase (1-16:0, 2-18:3), mitochondrial membrane | 3-(3-sn-phosphatidyl)-sn-glycerol 1-phosphate (1-16:0, 2-18:3) [mitochondrial membrane] + 0.797338 prot_M7WYP1 [cytoplasm] + H2O [mitochondrial membrane] => phosphatidylglycerol (1-16:0, 2-18:3) [mitochondrial membrane] + phosphate [mitochondrial membrane] | several | - | RHTO_07538 | -
CL synthase (1-16:0, 2-18:1, 3-16:0, 4-18:3), mitochondrial membrane | phosphatidylglycerol (1-16:0, 2-18:3) [mitochondrial membrane] + 0.463588 prot_M7WSE5 [cytoplasm] + CDP-diacylglycerol (1-16:0, 2-18:1) [mitochondrial membrane] => cardiolipin (1-16:0, 2-18:1, 3-16:0, 4-18:3) [mitochondrial membrane] + H+ [mitochondrial membrane] + CMP [mitochondrial membrane] | several | - | RHTO_02172 | -
CL (1-16:0, 2-18:1, 3-16:0, 4-18:3) phospholipase (1-position), mitochondrial membrane | cardiolipin (1-16:0, 2-18:1, 3-16:0, 4-18:3) [mitochondrial membrane] + 0.684661 prot_standard [cytoplasm] + H2O [mitochondrial membrane] => monolysocardiolipin (2-18:1, 3-16:0, 4-18:3) [mitochondrial membrane] + H+ [mitochondrial membrane] + palmitate [mitochondrial membrane] | several | - | - | -
CL synthase (1-16:0, 2-18:2, 3-16:0, 4-18:3), mitochondrial membrane | CDP-diacylglycerol (1-16:0, 2-18:2) [mitochondrial membrane] + phosphatidylglycerol (1-16:0, 2-18:3) [mitochondrial membrane] + 0.463588 prot_M7WSE5 [cytoplasm] => cardiolipin (1-16:0, 2-18:2, 3-16:0, 4-18:3) [mitochondrial membrane] + H+ [mitochondrial membrane] + CMP [mitochondrial membrane] | several | - | RHTO_02172 | -
CL (1-16:0, 2-18:2, 3-16:0, 4-18:3) phospholipase (1-position), mitochondrial membrane | cardiolipin (1-16:0, 2-18:2, 3-16:0, 4-18:3) [mitochondrial membrane] + 0.684661 prot_standard [cytoplasm] + H2O [mitochondrial membrane] => monolysocardiolipin (2-18:2, 3-16:0, 4-18:3) [mitochondrial membrane] + H+ [mitochondrial membrane] + palmitate [mitochondrial membrane] | several | - | - | -
CL synthase (1-16:0, 2-18:3, 3-16:0, 4-18:3), mitochondrial membrane | CDP-diacylglycerol (1-16:0, 2-18:3) [mitochondrial membrane] + phosphatidylglycerol (1-16:0, 2-18:3) [mitochondrial membrane] + 0.463588 prot_M7WSE5 [cytoplasm] => cardiolipin (1-16:0, 2-18:3, 3-16:0, 4-18:3) [mitochondrial membrane] + H+ [mitochondrial membrane] + CMP [mitochondrial membrane] | several | - | RHTO_02172 | -
CL (1-16:0, 2-18:3, 3-16:0, 4-18:3) phospholipase (1-position), mitochondrial membrane | cardiolipin (1-16:0, 2-18:3, 3-16:0, 4-18:3) [mitochondrial membrane] + 0.684661 prot_standard [cytoplasm] + H2O [mitochondrial membrane] => monolysocardiolipin (2-18:3, 3-16:0, 4-18:3) [mitochondrial membrane] + H+ [mitochondrial membrane] + palmitate [mitochondrial membrane] | several | - | - | -
PG phospholipase C (1-16:0, 2-18:3), mitochondrial membrane | phosphatidylglycerol (1-16:0, 2-18:3) [mitochondrial membrane] + 0.534854 prot_M7WW00 [cytoplasm] + H2O [mitochondrial membrane] => diglyceride (1-16:0, 2-18:3) [mitochondrial membrane] + H+ [mitochondrial membrane] + glycerol 3-phosphate [mitochondrial membrane] | several | - | RHTO_01245 | -
phosphatidylglycerolphosphate synthase (1-18:0, 2-18:1), mitochondrial membrane | CDP-diacylglycerol (1-18:0, 2-18:1) [mitochondrial membrane] + 0.245333 prot_M7XX48 [cytoplasm] + glycerol 3-phosphate [mitochondrial membrane] => 3-(3-sn-phosphatidyl)-sn-glycerol 1-phosphate (1-18:0, 2-18:1) [mitochondrial membrane] + H+ [mitochondrial membrane] + CMP [mitochondrial membrane] | several | - | RHTO_04998 | -
PGP phosphatase (1-18:0, 2-18:1), mitochondrial membrane | 3-(3-sn-phosphatidyl)-sn-glycerol 1-phosphate (1-18:0, 2-18:1) [mitochondrial membrane] + 0.797338 prot_M7WYP1 [cytoplasm] + H2O [mitochondrial membrane] => phosphatidylglycerol (1-18:0, 2-18:1) [mitochondrial membrane] + phosphate [mitochondrial membrane] | several | - | RHTO_07538 | -
CL synthase (1-16:0, 2-18:1, 3-18:0, 4-18:1), mitochondrial membrane | phosphatidylglycerol (1-18:0, 2-18:1) [mitochondrial membrane] + 0.463588 prot_M7WSE5 [cytoplasm] + CDP-diacylglycerol (1-16:0, 2-18:1) [mitochondrial membrane] => cardiolipin (1-16:0, 2-18:1, 3-18:0, 4-18:1) [mitochondrial membrane] + H+ [mitochondrial membrane] + CMP [mitochondrial membrane] | several | - | RHTO_02172 | -
CL (1-16:0, 2-18:1, 3-18:0, 4-18:1) phospholipase (1-position), mitochondrial membrane | cardiolipin (1-16:0, 2-18:1, 3-18:0, 4-18:1) [mitochondrial membrane] + 0.684661 prot_standard [cytoplasm] + H2O [mitochondrial membrane] => monolysocardiolipin (2-18:1, 3-18:0, 4-18:1) [mitochondrial membrane] + H+ [mitochondrial membrane] + palmitate [mitochondrial membrane] | several | - | - | -
CL synthase (1-18:0, 2-18:1, 3-18:0, 4-18:1), mitochondrial membrane | CDP-diacylglycerol (1-18:0, 2-18:1) [mitochondrial membrane] + phosphatidylglycerol (1-18:0, 2-18:1) [mitochondrial membrane] + 0.463588 prot_M7WSE5 [cytoplasm] => cardiolipin (1-18:0, 2-18:1, 3-18:0, 4-18:1) [mitochondrial membrane] + H+ [mitochondrial membrane] + CMP [mitochondrial membrane] | several | - | RHTO_02172 | -
CL (1-18:0, 2-18:1, 3-18:0, 4-18:1) phospholipase (1-position), mitochondrial membrane | cardiolipin (1-18:0, 2-18:1, 3-18:0, 4-18:1) [mitochondrial membrane] + 0.684661 prot_standard [cytoplasm] + H2O [mitochondrial membrane] => monolysocardiolipin (2-18:1, 3-18:0, 4-18:1) [mitochondrial membrane] + H+ [mitochondrial membrane] + stearate [mitochondrial membrane] | several | - | - | -
PG phospholipase C (1-18:0, 2-18:1), mitochondrial membrane | phosphatidylglycerol (1-18:0, 2-18:1) [mitochondrial membrane] + 0.534854 prot_M7WW00 [cytoplasm] + H2O [mitochondrial membrane] => diglyceride (1-18:0, 2-18:1) [mitochondrial membrane] + H+ [mitochondrial membrane] + glycerol 3-phosphate [mitochondrial membrane] | several | - | RHTO_01245 | -
diglyceride (1-18:0, 2-18:1) transport, ER membrane-mitochondrial membrane (reversible) | diglyceride (1-18:0, 2-18:1) [mitochondrial membrane] => diglyceride (1-18:0, 2-18:1) [endoplasmic reticulum membrane] | several | - | - | -
PC (1-18:0, 2-18:1) diacylglycerol (1-18:0, 2-18:1) acyltransferase, endoplasmic reticulum membrane | 1.17419 prot_M7WT53 [cytoplasm] + diglyceride (1-18:0, 2-18:1) [endoplasmic reticulum membrane] + phosphatidylcholine (1-18:0, 2-18:1) [endoplasmic reticulum membrane] => triglyceride (1-18:0, 2-18:1, 3-18:1) [endoplasmic reticulum membrane] + 1-acylglycerophosphocholine (18:0) [endoplasmic reticulum membrane] | several | - | RHTO_01945 | -
PE (1-18:0, 2-18:1) diacylglycerol (1-18:0, 2-18:1) acyltransferase, endoplasmic reticulum membrane | 1.17419 prot_M7WT53 [cytoplasm] + diglyceride (1-18:0, 2-18:1) [endoplasmic reticulum membrane] + phosphatidylethanolamine (1-18:0, 2-18:1) [endoplasmic reticulum membrane] => triglyceride (1-18:0, 2-18:1, 3-18:1) [endoplasmic reticulum membrane] + 1-acylglycerophosphoethanolamine (18:0) [endoplasmic reticulum membrane] | several | - | RHTO_01945 | -
diglyceride (1-18:0, 2-18:1) transport, ER membrane-lipid particle | diglyceride (1-18:0, 2-18:1) [endoplasmic reticulum membrane] => diglyceride (1-18:0, 2-18:1) [lipid particle] | several | - | - | -
diglyceride (1-18:0, 2-18:1) transport, ER membrane-mitochondrial membrane | diglyceride (1-18:0, 2-18:1) [endoplasmic reticulum membrane] => diglyceride (1-18:0, 2-18:1) [mitochondrial membrane] | several | - | - | -
diglyceride (1-18:0, 2-18:1) transport, ER membrane-vacuolar membrane | diglyceride (1-18:0, 2-18:1) [endoplasmic reticulum membrane] => diglyceride (1-18:0, 2-18:1) [vacuolar membrane] | several | - | - | -
diglyceride (1-18:0, 2-18:1) transport, ER membrane-nucleus | diglyceride (1-18:0, 2-18:1) [endoplasmic reticulum membrane] => diglyceride (1-18:0, 2-18:1) [nucleus] | several | - | - | -
diglyceride (1-18:0, 2-18:1) transport, ER membrane-nucleus (reversible) | diglyceride (1-18:0, 2-18:1) [nucleus] => diglyceride (1-18:0, 2-18:1) [endoplasmic reticulum membrane] | several | - | - | -
diglyceride (1-18:0, 2-18:1) transport, ER membrane-cytoplasm | diglyceride (1-18:0, 2-18:1) [endoplasmic reticulum membrane] => diglyceride (1-18:0, 2-18:1) [cytoplasm] | several | - | - | -
diglyceride (1-18:0, 2-18:1) transport, ER membrane-cytoplasm (reversible) | diglyceride (1-18:0, 2-18:1) [cytoplasm] => diglyceride (1-18:0, 2-18:1) [endoplasmic reticulum membrane] | several | - | - | -
diglyceride (1-18:0, 2-18:1) [endoplasmic reticulum membrane] SLIME rxn | diglyceride (1-18:0, 2-18:1) [endoplasmic reticulum membrane] => 0.623 diglyceride backbone [endoplasmic reticulum membrane] + 0.28448 C18:0 chain [cytoplasm] + 0.28246 C18:1 chain [cytoplasm] | several | - | - | -
phosphatidylglycerolphosphate synthase (1-18:0, 2-18:2), mitochondrial membrane | CDP-diacylglycerol (1-18:0, 2-18:2) [mitochondrial membrane] + 0.245333 prot_M7XX48 [cytoplasm] + glycerol 3-phosphate [mitochondrial membrane] => 3-(3-sn-phosphatidyl)-sn-glycerol 1-phosphate (1-18:0, 2-18:2) [mitochondrial membrane] + H+ [mitochondrial membrane] + CMP [mitochondrial membrane] | several | - | RHTO_04998 | -
PGP phosphatase (1-18:0, 2-18:2), mitochondrial membrane | 3-(3-sn-phosphatidyl)-sn-glycerol 1-phosphate (1-18:0, 2-18:2) [mitochondrial membrane] + 0.797338 prot_M7WYP1 [cytoplasm] + H2O [mitochondrial membrane] => phosphatidylglycerol (1-18:0, 2-18:2) [mitochondrial membrane] + phosphate [mitochondrial membrane] | several | - | RHTO_07538 | -
CL synthase (1-16:0, 2-18:1, 3-18:0, 4-18:2), mitochondrial membrane | phosphatidylglycerol (1-18:0, 2-18:2) [mitochondrial membrane] + 0.463588 prot_M7WSE5 [cytoplasm] + CDP-diacylglycerol (1-16:0, 2-18:1) [mitochondrial membrane] => cardiolipin (1-16:0, 2-18:1, 3-18:0, 4-18:2) [mitochondrial membrane] + H+ [mitochondrial membrane] + CMP [mitochondrial membrane] | several | - | RHTO_02172 | -
CL (1-16:0, 2-18:1, 3-18:0, 4-18:2) phospholipase (1-position), mitochondrial membrane | cardiolipin (1-16:0, 2-18:1, 3-18:0, 4-18:2) [mitochondrial membrane] + 0.684661 prot_standard [cytoplasm] + H2O [mitochondrial membrane] => monolysocardiolipin (2-18:1, 3-18:0, 4-18:2) [mitochondrial membrane] + H+ [mitochondrial membrane] + palmitate [mitochondrial membrane] | several | - | - | -
CL synthase (1-16:0, 2-18:2, 3-18:0, 4-18:2), mitochondrial membrane | CDP-diacylglycerol (1-16:0, 2-18:2) [mitochondrial membrane] + phosphatidylglycerol (1-18:0, 2-18:2) [mitochondrial membrane] + 0.463588 prot_M7WSE5 [cytoplasm] => cardiolipin (1-16:0, 2-18:2, 3-18:0, 4-18:2) [mitochondrial membrane] + H+ [mitochondrial membrane] + CMP [mitochondrial membrane] | several | - | RHTO_02172 | -
CL (1-16:0, 2-18:2, 3-18:0, 4-18:2) phospholipase (1-position), mitochondrial membrane | cardiolipin (1-16:0, 2-18:2, 3-18:0, 4-18:2) [mitochondrial membrane] + 0.684661 prot_standard [cytoplasm] + H2O [mitochondrial membrane] => monolysocardiolipin (2-18:2, 3-18:0, 4-18:2) [mitochondrial membrane] + H+ [mitochondrial membrane] + palmitate [mitochondrial membrane] | several | - | - | -
CL synthase (1-18:0, 2-18:1, 3-18:0, 4-18:2), mitochondrial membrane | CDP-diacylglycerol (1-18:0, 2-18:1) [mitochondrial membrane] + phosphatidylglycerol (1-18:0, 2-18:2) [mitochondrial membrane] + 0.463588 prot_M7WSE5 [cytoplasm] => cardiolipin (1-18:0, 2-18:1, 3-18:0, 4-18:2) [mitochondrial membrane] + H+ [mitochondrial membrane] + CMP [mitochondrial membrane] | several | - | RHTO_02172 | -
CL (1-18:0, 2-18:1, 3-18:0, 4-18:2) phospholipase (1-position), mitochondrial membrane | cardiolipin (1-18:0, 2-18:1, 3-18:0, 4-18:2) [mitochondrial membrane] + 0.684661 prot_standard [cytoplasm] + H2O [mitochondrial membrane] => monolysocardiolipin (2-18:1, 3-18:0, 4-18:2) [mitochondrial membrane] + H+ [mitochondrial membrane] + stearate [mitochondrial membrane] | several | - | - | -
CL synthase (1-18:0, 2-18:2, 3-18:0, 4-18:2), mitochondrial membrane | CDP-diacylglycerol (1-18:0, 2-18:2) [mitochondrial membrane] + phosphatidylglycerol (1-18:0, 2-18:2) [mitochondrial membrane] + 0.463588 prot_M7WSE5 [cytoplasm] => cardiolipin (1-18:0, 2-18:2, 3-18:0, 4-18:2) [mitochondrial membrane] + H+ [mitochondrial membrane] + CMP [mitochondrial membrane] | several | - | RHTO_02172 | -
CL (1-18:0, 2-18:2, 3-18:0, 4-18:2) phospholipase (1-position), mitochondrial membrane | cardiolipin (1-18:0, 2-18:2, 3-18:0, 4-18:2) [mitochondrial membrane] + 0.684661 prot_standard [cytoplasm] + H2O [mitochondrial membrane] => monolysocardiolipin (2-18:2, 3-18:0, 4-18:2) [mitochondrial membrane] + H+ [mitochondrial membrane] + stearate [mitochondrial membrane] | several | - | - | -
PG phospholipase C (1-18:0, 2-18:2), mitochondrial membrane | phosphatidylglycerol (1-18:0, 2-18:2) [mitochondrial membrane] + 0.534854 prot_M7WW00 [cytoplasm] + H2O [mitochondrial membrane] => diglyceride (1-18:0, 2-18:2) [mitochondrial membrane] + H+ [mitochondrial membrane] + glycerol 3-phosphate [mitochondrial membrane] | several | - | RHTO_01245 | -
phosphatidylglycerol (1-18:0, 2-18:2) [mitochondrial membrane] SLIME rxn | phosphatidylglycerol (1-18:0, 2-18:2) [mitochondrial membrane] => 0.28044 C18:2 chain [cytoplasm] + 0.77504 phosphatidylglycerol backbone [mitochondrial membrane] + 0.28448 C18:0 chain [cytoplasm] | several | - | - | -
phosphatidylglycerol transport | phosphatidylglycerol backbone [mitochondrial membrane] => phosphatidylglycerol backbone [cytoplasm] | several | - | - | -
phosphatidylglycerol (1-18:0, 2-18:1) [mitochondrial membrane] SLIME rxn | phosphatidylglycerol (1-18:0, 2-18:1) [mitochondrial membrane] => 0.77706 phosphatidylglycerol backbone [mitochondrial membrane] + 0.28448 C18:0 chain [cytoplasm] + 0.28246 C18:1 chain [cytoplasm] | several | - | - | -
phosphatidylglycerol (1-16:0, 2-18:3) [mitochondrial membrane] SLIME rxn | phosphatidylglycerol (1-16:0, 2-18:3) [mitochondrial membrane] => 0.27843 C18:3 chain [cytoplasm] + 0.74497 phosphatidylglycerol backbone [mitochondrial membrane] + 0.25642 C16:0 chain [cytoplasm] | several | - | - | -
phosphatidylglycerol (1-16:0, 2-18:2) [mitochondrial membrane] SLIME rxn | phosphatidylglycerol (1-16:0, 2-18:2) [mitochondrial membrane] => 0.28044 C18:2 chain [cytoplasm] + 0.74698 phosphatidylglycerol backbone [mitochondrial membrane] + 0.25642 C16:0 chain [cytoplasm] | several | - | - | -
glycerol 3-phosphate transport, cytoplasm-ER membrane | glycerol 3-phosphate [cytoplasm] => glycerol 3-phosphate [endoplasmic reticulum membrane] | several | - | - | -
glycerol 3-phosphate transport, cytoplasm-ER membrane (reversible) | glycerol 3-phosphate [endoplasmic reticulum membrane] => glycerol 3-phosphate [cytoplasm] | several | - | - | -
glycerol 3-phosphate transport, cytoplasm-lipid particle | glycerol 3-phosphate [cytoplasm] => glycerol 3-phosphate [lipid particle] | several | - | - | -
glycerol-3-phosphate acyltransferase (16:0), lipid particle | 7.06118 prot_M7WNV7 [cytoplasm] + glycerol 3-phosphate [lipid particle] + palmitoyl-CoA [lipid particle] => CoA [lipid particle] + 1-acyl-sn-glycerol 3-phosphate (16:0) [lipid particle] | several | - | RHTO_04314 | -
1-acyl-sn-glycerol-3-phosphate acyltransferase (1-16:0, 2-18:1), lipid particle | 6.86842 prot_M7X666 [cytoplasm] + oleoyl-CoA [lipid particle] + 1-acyl-sn-glycerol 3-phosphate (16:0) [lipid particle] => CoA [lipid particle] + phosphatidate (1-16:0, 2-18:1) [lipid particle] | several | - | RHTO_05332 | -
phosphatidate (1-16:0, 2-18:1) transport, ER membrane-lipid particle (reversible) | phosphatidate (1-16:0, 2-18:1) [lipid particle] => phosphatidate (1-16:0, 2-18:1) [endoplasmic reticulum membrane] | several | - | - | -
CDP-diacylglycerol synthase (1-16:0, 2-18:1), endoplasmic reticulum membrane | 2.21677 prot_M7XN88 [cytoplasm] + H+ [endoplasmic reticulum membrane] + phosphatidate (1-16:0, 2-18:1) [endoplasmic reticulum membrane] + CTP [endoplasmic reticulum membrane] => diphosphate [endoplasmic reticulum membrane] + CDP-diacylglycerol (1-16:0, 2-18:1) [endoplasmic reticulum membrane] | several | - | RHTO_01718 | -
CDP-diacylglycerol synthase (1-16:0, 2-18:1), endoplasmic reticulum membrane (reversible) | 2.21677 prot_M7XN88 [cytoplasm] + diphosphate [endoplasmic reticulum membrane] + CDP-diacylglycerol (1-16:0, 2-18:1) [endoplasmic reticulum membrane] => H+ [endoplasmic reticulum membrane] + phosphatidate (1-16:0, 2-18:1) [endoplasmic reticulum membrane] + CTP [endoplasmic reticulum membrane] | several | - | RHTO_01718 | -
PA phosphatase (1-16:0, 2-18:1), endoplasmic reticulum membrane | 0.0972622 prot_M7XLF7 [cytoplasm] + H2O [endoplasmic reticulum membrane] + phosphatidate (1-16:0, 2-18:1) [endoplasmic reticulum membrane] => phosphate [endoplasmic reticulum membrane] + diglyceride (1-16:0, 2-18:1) [endoplasmic reticulum membrane] | several | - | RHTO_04894 | -
diglyceride (1-16:0, 2-18:1) transport, ER membrane-lipid particle | diglyceride (1-16:0, 2-18:1) [endoplasmic reticulum membrane] => diglyceride (1-16:0, 2-18:1) [lipid particle] | several | - | - | -
diglyceride (1-16:0, 2-18:1) transport, ER membrane-mitochondrial membrane | diglyceride (1-16:0, 2-18:1) [endoplasmic reticulum membrane] => diglyceride (1-16:0, 2-18:1) [mitochondrial membrane] | several | - | - | -
diglyceride (1-16:0, 2-18:1) transport, ER membrane-mitochondrial membrane (reversible) | diglyceride (1-16:0, 2-18:1) [mitochondrial membrane] => diglyceride (1-16:0, 2-18:1) [endoplasmic reticulum membrane] | several | - | - | -
diglyceride (1-16:0, 2-18:1) transport, ER membrane-vacuolar membrane | diglyceride (1-16:0, 2-18:1) [endoplasmic reticulum membrane] => diglyceride (1-16:0, 2-18:1) [vacuolar membrane] | several | - | - | -
diglyceride (1-16:0, 2-18:1) transport, ER membrane-nucleus | diglyceride (1-16:0, 2-18:1) [endoplasmic reticulum membrane] => diglyceride (1-16:0, 2-18:1) [nucleus] | several | - | - | -
diglyceride (1-16:0, 2-18:1) transport, ER membrane-nucleus (reversible) | diglyceride (1-16:0, 2-18:1) [nucleus] => diglyceride (1-16:0, 2-18:1) [endoplasmic reticulum membrane] | several | - | - | -
diglyceride (1-16:0, 2-18:1) transport, ER membrane-cytoplasm | diglyceride (1-16:0, 2-18:1) [endoplasmic reticulum membrane] => diglyceride (1-16:0, 2-18:1) [cytoplasm] | several | - | - | -
diglyceride (1-16:0, 2-18:1) transport, ER membrane-cytoplasm (reversible) | diglyceride (1-16:0, 2-18:1) [cytoplasm] => diglyceride (1-16:0, 2-18:1) [endoplasmic reticulum membrane] | several | - | - | -
diglyceride (1-16:0, 2-18:1) [endoplasmic reticulum membrane] SLIME rxn | diglyceride (1-16:0, 2-18:1) [endoplasmic reticulum membrane] => 0.59494 diglyceride backbone [endoplasmic reticulum membrane] + 0.25642 C16:0 chain [cytoplasm] + 0.28246 C18:1 chain [cytoplasm] | several | - | - | -
phosphatidate (1-16:0, 2-18:1) transport, ER membrane-cell envelope | phosphatidate (1-16:0, 2-18:1) [endoplasmic reticulum membrane] => phosphatidate (1-16:0, 2-18:1) [cell envelope] | several | - | - | -
phosphatidate (1-16:0, 2-18:1) transport, ER membrane-lipid particle | phosphatidate (1-16:0, 2-18:1) [endoplasmic reticulum membrane] => phosphatidate (1-16:0, 2-18:1) [lipid particle] | several | - | - | -
CTP transport, cytoplasm-ER membrane (reversible) | CTP [endoplasmic reticulum membrane] => CTP [cytoplasm] | several | - | - | -
CTP transport | 0.976238 prot_M7XWH8 [cytoplasm] + CMP [mitochondrion] + CTP [cytoplasm] + H+ [cytoplasm] => CMP [cytoplasm] + CTP [mitochondrion] + H+ [mitochondrion] | several | - | RHTO_04787 | -
CTP/CMP antiport | 0.976238 prot_M7XWH8 [cytoplasm] + CMP [mitochondrion] + CTP [cytoplasm] + 2 H+ [cytoplasm] => CMP [cytoplasm] + CTP [mitochondrion] + 2 H+ [mitochondrion] | several | - | RHTO_04787 | -
CTP transport, cytoplasm-ER membrane | CTP [cytoplasm] => CTP [endoplasmic reticulum membrane] | several | - | - | -
PS synthase (1-16:0, 2-18:1), endoplasmic reticulum membrane | 0.0274051 prot_M7X711 [cytoplasm] + CDP-diacylglycerol (1-16:0, 2-18:1) [endoplasmic reticulum membrane] + L-serine [endoplasmic reticulum membrane] => H+ [endoplasmic reticulum membrane] + CMP [endoplasmic reticulum membrane] + phosphatidyl-L-serine (1-16:0, 2-18:1) [endoplasmic reticulum membrane] | several | - | RHTO_00574 | -
phosphatidyl-L-serine (1-16:0, 2-18:1) transport, ER membrane-mitochondrial membrane | phosphatidyl-L-serine (1-16:0, 2-18:1) [endoplasmic reticulum membrane] => phosphatidyl-L-serine (1-16:0, 2-18:1) [mitochondrial membrane] | several | - | - | -
PS decarboxylase (1-16:0, 2-18:1), mitochondrial membrane | 0.0469742 prot_M7WX25 [cytoplasm] + H+ [mitochondrial membrane] + phosphatidyl-L-serine (1-16:0, 2-18:1) [mitochondrial membrane] => CO2 [mitochondrial membrane] + phosphatidylethanolamine (1-16:0, 2-18:1) [mitochondrial membrane] | several | - | RHTO_07994 | -
phosphatidylethanolamine (1-16:0, 2-18:1) transport, ER membrane-mitochondrial membrane (reversible) | phosphatidylethanolamine (1-16:0, 2-18:1) [mitochondrial membrane] => phosphatidylethanolamine (1-16:0, 2-18:1) [endoplasmic reticulum membrane] | several | - | - | -

Subsystem: Transport